A KEGG organism pathway
Organism: Aggregatibacter aphrophilus NJ8700 (Prokaryotes > Bacteria > other Gammaproteobacteria > Aggregatibacter)
Genes are placed on KEGG's reference pathway by orthology. The organism may not use every step.

Reaction sequence 1 (genes listed for only part of it):
1. Glycine + NAD+ => ADP-5-ethyl-4-methylthiazole-2-carboxylate. Reaction R12026. No gene is listed for this step.
2. ADP-5-ethyl-4-methylthiazole-2-carboxylate => 2-(2-Carboxy-4-methylthiazol-5-yl)ethyl phosphate. Reaction R10711. No gene is listed for this step.
3. New starting compound: Aminoimidazole ribotide => 4-Amino-2-methyl-5-(phosphooxymethyl)pyrimidine. Reaction R03472. No gene is listed for this step.
4. 4-Amino-2-methyl-5-(phosphooxymethyl)pyrimidine => 4-Amino-5-hydroxymethyl-2-methylpyrimidine diphosphate. ATP + 4-Amino-2-methyl-5-(phosphooxymethyl)pyrimidine <=> ADP + 4-Amino-5-hydroxymethyl-2-methylpyrimidine diphosphate (R04509, EC 2.7.4.7). Catalysed by hydroxymethylpyrimidine/phosphomethylpyrimidine kinase: NT05HA_0532.
5. 4-Amino-5-hydroxymethyl-2-methylpyrimidine diphosphate + 2-(2-Carboxy-4-methylthiazol-5-yl)ethyl phosphate => Thiamin monophosphate. 4-Amino-5-hydroxymethyl-2-methylpyrimidine diphosphate + 2-(2-Carboxy-4-methylthiazol-5-yl)ethyl phosphate <=> Thiamin monophosphate + Diphosphate + CO2 (R10712, EC 2.5.1.3). Catalysed by thiamine-phosphate pyrophosphorylase: NT05HA_1780.
6. Thiamin monophosphate => Thiamin diphosphate. ATP + Thiamin monophosphate <=> ADP + Thiamin diphosphate (R00617, EC 2.7.4.16). Catalysed by thiamine-monophosphate kinase: NT05HA_0685.

Reaction sequence 2 (genes listed for only part of it):
1. 5-(2-Hydroxyethyl)-4-methylthiazole => 4-Methyl-5-(2-phosphooxyethyl)thiazole. Reaction R04448. No gene is listed for this step.
2. New starting compound: 4-Amino-5-hydroxymethyl-2-methylpyrimidine => 4-Amino-2-methyl-5-(phosphooxymethyl)pyrimidine. ATP + 4-Amino-5-hydroxymethyl-2-methylpyrimidine <=> ADP + 4-Amino-2-methyl-5-(phosphooxymethyl)pyrimidine (R03471, EC 2.7.1.49). Catalysed by hydroxymethylpyrimidine/phosphomethylpyrimidine kinase: NT05HA_0532.
3. 4-Amino-2-methyl-5-(phosphooxymethyl)pyrimidine => 4-Amino-5-hydroxymethyl-2-methylpyrimidine diphosphate. Reaction R04509 (NT05HA_0532), as in step 4 of reaction sequence 1.
4. 4-Amino-5-hydroxymethyl-2-methylpyrimidine diphosphate + 4-Methyl-5-(2-phosphooxyethyl)thiazole => Thiamin monophosphate. 4-Amino-5-hydroxymethyl-2-methylpyrimidine diphosphate + 4-Methyl-5-(2-phosphooxyethyl)thiazole <=> Diphosphate + Thiamin monophosphate (R03223, EC 2.5.1.3). Catalysed by thiamine-phosphate pyrophosphorylase: NT05HA_1780.

Further reactions:
- Adenylyl-[sulfur-carrier protein] => Thiocarboxy-[sulfur-carrier protein]. [Enzyme]-S-sulfanylcysteine + Adenylyl-[sulfur-carrier protein] + Reduced acceptor <=> AMP + Thiocarboxy-[sulfur-carrier protein] + [Enzyme]-cysteine + Acceptor (R07461, EC 2.8.1.4). Catalysed by tRNA uracil 4-sulfurtransferase: NT05HA_0855.
- Thiamin monophosphate => Thiamine. Thiamin monophosphate + H2O <=> Thiamine + Orthophosphate (R02135, EC 3.1.3.100). Catalysed by ribosome biogenesis GTPase / thiamine phosphate phosphatase: NT05HA_0616.
- Thiamin diphosphate => Thiamin monophosphate. Thiamin diphosphate + H2O <=> Thiamin monophosphate + Orthophosphate (R00615, EC 3.6.1.-). Catalysed by ribosome biogenesis GTPase / thiamine phosphate phosphatase: NT05HA_0616.
- Thiamin diphosphate => Thiamin triphosphate. Thiamin diphosphate + ADP <=> Thiamin triphosphate + AMP (R11319, EC 2.7.4.3). Catalysed by adenylate kinase: NT05HA_0452.
- D-Glyceraldehyde 3-phosphate + Pyruvate => 1-Deoxy-D-xylulose 5-phosphate. Pyruvate + D-Glyceraldehyde 3-phosphate <=> 1-Deoxy-D-xylulose 5-phosphate + CO2 (R05636, EC 2.2.1.7). Catalysed by 1-deoxy-D-xylulose-5-phosphate synthase: NT05HA_0727.
- [Enzyme]-cysteine + L-Cysteine => [Enzyme]-S-sulfanylcysteine. [Enzyme]-cysteine + L-Cysteine <=> [Enzyme]-S-sulfanylcysteine + L-Alanine (R07460, EC 2.8.1.7). Catalysed by cysteine desulfurase: NT05HA_1201.

The pathway described above: Thiamine metabolism - Aggregatibacter aphrophilus NJ8700
KEGG pathway aap00730
Class: Metabolism > Metabolism of cofactors and vitamins
